Fatty acid metabolism - 'Nostoc azollae' 0708
KEGG pathway naz01212
Organism: 'Nostoc azollae' 0708 (Prokaryotes > Bacteria > Cyanobacteriota > Trichormus)
The steps and any description are KEGG's general ones. This genome's genes are matched to them by orthology.
Only part of this genome's gene assignments is listed here.
Class: Pathway map

[Fatty acid biosynthesis, elongation (module M00083, complete in this genome)]
(1) Acetyl-[acyl-carrier protein] + Malonyl-[acyl-carrier protein] => Acetoacetyl-[acp]. Reaction R04355.
(2) Acetoacetyl-[acp] => (3R)-3-Hydroxybutanoyl-[acyl-carrier protein]. (3R)-3-Hydroxybutanoyl-[acyl-carrier protein] + NADP+ <=> Acetoacetyl-[acp] + NADPH + H+ (R04533, EC 1.1.1.100). Catalysed by 3-oxoacyl-[acyl-carrier protein] reductase: Aazo_1105.
(3) (3R)-3-Hydroxybutanoyl-[acyl-carrier protein] => But-2-enoyl-[acyl-carrier protein]. (3R)-3-Hydroxybutanoyl-[acyl-carrier protein] <=> But-2-enoyl-[acyl-carrier protein] + H2O (R04428, EC 4.2.1.59). Catalysed by 3-hydroxyacyl-[acyl-carrier-protein] dehydratase: Aazo_3739.
(4) But-2-enoyl-[acyl-carrier protein] => Butyryl-[acp]. Butyryl-[acp] + NAD+ <=> But-2-enoyl-[acyl-carrier protein] + NADH + H+ (R04429, EC 1.3.1.9). Catalysed by enoyl-[acyl-carrier protein] reductase I: Aazo_1064. Alternatively: Butyryl-[acp] + NADP+ <=> But-2-enoyl-[acyl-carrier protein] + NADPH + H+ (R04430, EC 1.3.1.10). Catalysed by enoyl-[acyl-carrier protein] reductase I: Aazo_1064.
(5) Butyryl-[acp] + Malonyl-[acyl-carrier protein] => 3-Oxohexanoyl-[acp]. Reaction R04952.
(6) 3-Oxohexanoyl-[acp] => (3R)-3-Hydroxyhexanoyl-[acyl-carrier protein]. (3R)-3-Hydroxyhexanoyl-[acyl-carrier protein] + NADP+ <=> 3-Oxohexanoyl-[acp] + NADPH + H+ (R04953, EC 1.1.1.100). Catalysed by 3-oxoacyl-[acyl-carrier protein] reductase: Aazo_1105.
(7) (3R)-3-Hydroxyhexanoyl-[acyl-carrier protein] => trans-Hex-2-enoyl-[acp]. (3R)-3-Hydroxyhexanoyl-[acyl-carrier protein] <=> trans-Hex-2-enoyl-[acp] + H2O (R04954, EC 4.2.1.59). Catalysed by 3-hydroxyacyl-[acyl-carrier-protein] dehydratase: Aazo_3739.
(8) trans-Hex-2-enoyl-[acp] => Hexanoyl-[acp]. Hexanoyl-[acp] + NAD+ <=> trans-Hex-2-enoyl-[acp] + NADH + H+ (R04955, EC 1.3.1.9). Catalysed by enoyl-[acyl-carrier protein] reductase I: Aazo_1064. Alternatively: Hexanoyl-[acp] + NADP+ <=> trans-Hex-2-enoyl-[acp] + NADPH + H+ (R04956, EC 1.3.1.10). Catalysed by enoyl-[acyl-carrier protein] reductase I: Aazo_1064.
(9) Hexanoyl-[acp] + Malonyl-[acyl-carrier protein] => 3-Oxooctanoyl-[acp]. Reaction R04957.
(10) 3-Oxooctanoyl-[acp] => (3R)-3-Hydroxyoctanoyl-[acyl-carrier protein]. (3R)-3-Hydroxyoctanoyl-[acyl-carrier protein] + NADP+ <=> 3-Oxooctanoyl-[acp] + NADPH + H+ (R04536, EC 1.1.1.100). Catalysed by 3-oxoacyl-[acyl-carrier protein] reductase: Aazo_1105.
(11) (3R)-3-Hydroxyoctanoyl-[acyl-carrier protein] => trans-Oct-2-enoyl-[acp]. (3R)-3-Hydroxyoctanoyl-[acyl-carrier protein] <=> trans-Oct-2-enoyl-[acp] + H2O (R04537, EC 4.2.1.59). Catalysed by 3-hydroxyacyl-[acyl-carrier-protein] dehydratase: Aazo_3739.
(12) trans-Oct-2-enoyl-[acp] => Octanoyl-[acp]. Octanoyl-[acp] + NAD+ <=> trans-Oct-2-enoyl-[acp] + NADH + H+ (R04958, EC 1.3.1.9). Catalysed by enoyl-[acyl-carrier protein] reductase I: Aazo_1064. Alternatively: Octanoyl-[acp] + NADP+ <=> trans-Oct-2-enoyl-[acp] + NADPH + H+ (R04959, EC 1.3.1.10). Catalysed by enoyl-[acyl-carrier protein] reductase I: Aazo_1064.
(13) Octanoyl-[acp] + Malonyl-[acyl-carrier protein] => 3-Oxodecanoyl-[acp]. Reaction R04960.
(14) 3-Oxodecanoyl-[acp] => (3R)-3-Hydroxydecanoyl-[acyl-carrier protein]. (3R)-3-Hydroxydecanoyl-[acyl-carrier protein] + NADP+ <=> 3-Oxodecanoyl-[acp] + NADPH (R04534, EC 1.1.1.100). Catalysed by 3-oxoacyl-[acyl-carrier protein] reductase: Aazo_1105.
(15) (3R)-3-Hydroxydecanoyl-[acyl-carrier protein] => trans-Dec-2-enoyl-[acp]. (3R)-3-Hydroxydecanoyl-[acyl-carrier protein] <=> trans-Dec-2-enoyl-[acp] + H2O (R04535, EC 4.2.1.59). Catalysed by 3-hydroxyacyl-[acyl-carrier-protein] dehydratase: Aazo_3739.
(16) trans-Dec-2-enoyl-[acp] => Decanoyl-[acp]. Decanoyl-[acp] + NAD+ <=> trans-Dec-2-enoyl-[acp] + NADH + H+ (R04961, EC 1.3.1.9). Catalysed by enoyl-[acyl-carrier protein] reductase I: Aazo_1064. Alternatively: Decanoyl-[acp] + NADP+ <=> trans-Dec-2-enoyl-[acp] + NADPH + H+ (R04962, EC 1.3.1.10). Catalysed by enoyl-[acyl-carrier protein] reductase I: Aazo_1064.
(17) Decanoyl-[acp] + Malonyl-[acyl-carrier protein] => 3-Oxododecanoyl-[acp]. Reaction R04963.
(18) 3-Oxododecanoyl-[acp] => (3R)-3-Hydroxydodecanoyl-[acyl-carrier protein]. (3R)-3-Hydroxydodecanoyl-[acyl-carrier protein] + NADP+ <=> 3-Oxododecanoyl-[acp] + NADPH + H+ (R04964, EC 1.1.1.100). Catalysed by 3-oxoacyl-[acyl-carrier protein] reductase: Aazo_1105.
(19) (3R)-3-Hydroxydodecanoyl-[acyl-carrier protein] => trans-Dodec-2-enoyl-[acp]. (3R)-3-Hydroxydodecanoyl-[acyl-carrier protein] <=> trans-Dodec-2-enoyl-[acp] + H2O (R04965, EC 4.2.1.59). Catalysed by 3-hydroxyacyl-[acyl-carrier-protein] dehydratase: Aazo_3739.
(20) trans-Dodec-2-enoyl-[acp] => Dodecanoyl-[acyl-carrier protein]. Dodecanoyl-[acyl-carrier protein] + NAD+ <=> trans-Dodec-2-enoyl-[acp] + NADH + H+ (R04724, EC 1.3.1.9). Catalysed by enoyl-[acyl-carrier protein] reductase I: Aazo_1064. Alternatively: Dodecanoyl-[acyl-carrier protein] + NADP+ <=> trans-Dodec-2-enoyl-[acp] + NADPH + H+ (R04725, EC 1.3.1.10). Catalysed by enoyl-[acyl-carrier protein] reductase I: Aazo_1064.
(21) Dodecanoyl-[acyl-carrier protein] + Malonyl-[acyl-carrier protein] => 3-Oxotetradecanoyl-[acp]. Reaction R04726.
(22) 3-Oxotetradecanoyl-[acp] => (3R)-3-Hydroxytetradecanoyl-[acyl-carrier protein]. (3R)-3-Hydroxytetradecanoyl-[acyl-carrier protein] + NADP+ <=> 3-Oxotetradecanoyl-[acp] + NADPH + H+ (R04566, EC 1.1.1.100). Catalysed by 3-oxoacyl-[acyl-carrier protein] reductase: Aazo_1105.
(23) (3R)-3-Hydroxytetradecanoyl-[acyl-carrier protein] => trans-Tetradec-2-enoyl-[acp]. (3R)-3-Hydroxytetradecanoyl-[acyl-carrier protein] <=> trans-Tetradec-2-enoyl-[acp] + H2O (R04568, EC 4.2.1.59). Catalysed by 3-hydroxyacyl-[acyl-carrier-protein] dehydratase: Aazo_3739.
(24) trans-Tetradec-2-enoyl-[acp] => Tetradecanoyl-[acp]. Tetradecanoyl-[acp] + NAD+ <=> trans-Tetradec-2-enoyl-[acp] + NADH + H+ (R04966, EC 1.3.1.9). Catalysed by enoyl-[acyl-carrier protein] reductase I: Aazo_1064. Alternatively: Tetradecanoyl-[acp] + NADP+ <=> trans-Tetradec-2-enoyl-[acp] + NADPH + H+ (R04967, EC 1.3.1.10). Catalysed by enoyl-[acyl-carrier protein] reductase I: Aazo_1064.
(25) Tetradecanoyl-[acp] + Malonyl-[acyl-carrier protein] => 3-Oxohexadecanoyl-[acp]. Reaction R04968.
(26) 3-Oxohexadecanoyl-[acp] => (3R)-3-Hydroxypalmitoyl-[acyl-carrier protein]. (3R)-3-Hydroxypalmitoyl-[acyl-carrier protein] + NADP+ <=> 3-Oxohexadecanoyl-[acp] + NADPH + H+ (R04543, EC 1.1.1.100). Catalysed by 3-oxoacyl-[acyl-carrier protein] reductase: Aazo_1105.
(27) (3R)-3-Hydroxypalmitoyl-[acyl-carrier protein] => trans-Hexadec-2-enoyl-[acp]. (3R)-3-Hydroxypalmitoyl-[acyl-carrier protein] <=> trans-Hexadec-2-enoyl-[acp] + H2O (R04544, EC 4.2.1.59). Catalysed by 3-hydroxyacyl-[acyl-carrier-protein] dehydratase: Aazo_3739.
(28) trans-Hexadec-2-enoyl-[acp] => Hexadecanoyl-[acp]. Hexadecanoyl-[acp] + NAD+ <=> trans-Hexadec-2-enoyl-[acp] + NADH + H+ (R04969, EC 1.3.1.9). Catalysed by enoyl-[acyl-carrier protein] reductase I: Aazo_1064. Alternatively: Hexadecanoyl-[acp] + NADP+ <=> trans-Hexadec-2-enoyl-[acp] + NADPH + H+ (R04970, EC 1.3.1.10). Catalysed by enoyl-[acyl-carrier protein] reductase I: Aazo_1064.

[Fatty acid biosynthesis, initiation (module M00082, complete in this genome)]
(1) Acetyl-CoA => Malonyl-CoA. ATP + Acetyl-CoA + HCO3- <=> ADP + Orthophosphate + Malonyl-CoA (R00742, EC 6.4.1.2). Catalysed by acetyl-CoA carboxylase, biotin carboxylase subunit: Aazo_0051; acetyl-CoA carboxylase carboxyl transferase subunit alpha: Aazo_3369; acetyl-CoA carboxylase carboxyl transferase subunit beta: Aazo_0969; acetyl-CoA carboxylase biotin carboxyl carrier protein: Aazo_0809.
(2) Malonyl-CoA => Malonyl-[acyl-carrier protein]. Malonyl-CoA + Acyl-carrier protein <=> CoA + Malonyl-[acyl-carrier protein] (R01626, EC 2.3.1.39). Catalysed by [acyl-carrier-protein] S-malonyltransferase: Aazo_2015.
(3) From the substrate of step 1: Acetyl-CoA => Acetyl-[acyl-carrier protein]. Reaction R01624.
(4) Acetyl-[acyl-carrier protein] + Malonyl-[acyl-carrier protein] => Acetoacetyl-[acp]. Reaction R04355.
  Alternative to steps 3-4: Acetyl-CoA + Malonyl-[acyl-carrier protein] => Acetoacetyl-[acp]. Acetyl-CoA + Malonyl-[acyl-carrier protein] <=> Acetoacetyl-[acp] + CoA + CO2 (R10707, EC 2.3.1.180). Catalysed by 3-oxoacyl-[acyl-carrier-protein] synthase III: Aazo_2016.

[Further reactions]
  Hexadecanoic acid => Palmitoyl-CoA. ATP + Hexadecanoic acid + CoA <=> AMP + Palmitoyl-CoA + Diphosphate (R01280, EC 6.2.1.3). Catalysed by long-chain-fatty-acid---CoA ligase: Aazo_1442.
  3-Oxostearoyl-[acp] => (3R)-3-Hydroxyoctadecanoyl-[acyl-carrier protein]. 3-Oxostearoyl-[acp] + NADPH + H+ <=> (3R)-3-Hydroxyoctadecanoyl-[acyl-carrier protein] + NADP+ (R07763, EC 1.1.1.100). Catalysed by 3-oxoacyl-[acyl-carrier protein] reductase: Aazo_1105.
  (3R)-3-Hydroxyoctadecanoyl-[acyl-carrier protein] => (2E)-Octadecenoyl-[acp]. (3R)-3-Hydroxyoctadecanoyl-[acyl-carrier protein] <=> (2E)-Octadecenoyl-[acp] + H2O (R07764, EC 2.3.1.-, 4.2.1.-). Catalysed by 3-hydroxyacyl-[acyl-carrier-protein] dehydratase: Aazo_3739.
  (2E)-Octadecenoyl-[acp] => Octadecanoyl-[acyl-carrier protein]. (2E)-Octadecenoyl-[acp] + NADH + H+ <=> Octadecanoyl-[acyl-carrier protein] + NAD+ (R07765, EC 1.3.1.9). Catalysed by enoyl-[acyl-carrier protein] reductase I: Aazo_1064.

[Modules complete in this genome]
  beta-Oxidation, acyl-CoA synthesis (M00086)
  Fatty acid biosynthesis, initiation (M00082)
  Fatty acid biosynthesis, elongation (M00083)
